A KEGG organism pathway
Organism: Acinetobacter baumannii LAC-4 (Prokaryotes > Bacteria > other Gammaproteobacteria > Acinetobacter)
Projected from a reference pathway through KEGG orthologs, so not all of it need apply to this organism.

Reaction sequence 1
(1) Anthranilate => Catechol. Anthranilate + Oxygen + NADH + H+ <=> Catechol + Ammonia + CO2 + NAD+ (R00823, EC 1.14.12.1). Catalysed by anthranilate 1,2-dioxygenase (deaminating, decarboxylating) large subunit: ABLAC_25970; anthranilate 1,2-dioxygenase (deaminating, decarboxylating) small subunit: ABLAC_25960; anthranilate 1,2-dioxygenase reductase component: ABLAC_25950. Alternatively: Anthranilate + Oxygen + NADPH + H+ <=> Catechol + Ammonia + CO2 + NADP+ (R00825, EC 1.14.12.1). Catalysed by anthranilate 1,2-dioxygenase (deaminating, decarboxylating) large subunit: ABLAC_25970; anthranilate 1,2-dioxygenase (deaminating, decarboxylating) small subunit: ABLAC_25960; anthranilate 1,2-dioxygenase reductase component: ABLAC_25950.

Further reactions
* 4-Hydroxy-3-methoxy-benzaldehyde => Vanillate. 4-Hydroxy-3-methoxy-benzaldehyde + NAD+ + H2O <=> Vanillate + NADH + H+ (R05699, EC 1.2.1.67). Catalysed by vanillin dehydrogenase: ABLAC_19510.
* Vanillate => 3,4-Dihydroxybenzoate. Vanillate + Oxygen + NADH + H+ <=> 3,4-Dihydroxybenzoate + NAD+ + H2O + Formaldehyde (R05274, EC 1.14.13.82). Catalysed by vanillate monooxygenase: ABLAC_19570; vanillate monooxygenase ferredoxin subunit: ABLAC_19560.
* Crotonoyl-CoA => (S)-3-Hydroxybutanoyl-CoA. (S)-3-Hydroxybutanoyl-CoA <=> Crotonoyl-CoA + H2O (R03026, EC 4.2.1.17). Catalysed by enoyl-CoA hydratase: ABLAC_21660, ABLAC_36460, ABLAC_22000.
* Thiobenzamide => Thiobenzamide S-oxide. Thiobenzamide + Oxygen + NADPH + H+ <=> Thiobenzamide S-oxide + NADP+ + H2O (R07836, EC 1.14.13.-). Catalysed by monooxygenase: ABLAC_04560.
* Thiobenzamide S-oxide => Thiobenzamide S,S-dioxide. Thiobenzamide S-oxide + NADPH + H+ + Oxygen <=> Thiobenzamide S,S-dioxide + NADP+ + H2O (R07837, EC 1.14.13.-). Catalysed by monooxygenase: ABLAC_04560.
* Benzamide => Benzoate. Benzamide + H2O <=> Benzoate + Ammonia (R05590, EC 3.5.1.4). Catalysed by amidase: ABLAC_27390.

This pathway is Aminobenzoate degradation - Acinetobacter baumannii LAC-4.
KEGG pathway abal00627
Class: Metabolism > Xenobiotics biodegradation and metabolism

Modules complete in this genome
* Anthranilate degradation, anthranilate => catechol (M00637)
